# Nucleotide metabolism - Bactrocera oleae (olive fruit fly)
KEGG pathway bod01232
Organism: Bactrocera oleae (olive fruit fly) (Eukaryotes > Animals > Insects > Diptera)
Projected from a reference pathway through KEGG orthologs, so not all of it need apply to this organism.
Class: Pathway map

[Deoxyribonucleotide biosynthesis, ADP/GDP/CDP/UDP => dATP/dGTP/dCTP/dUTP (module M00053, complete in this genome)]
1) ADP => dADP. dADP + Thioredoxin disulfide + H2O <=> Thioredoxin + ADP (R02017, EC 1.17.4.1). Catalysed by ribonucleoside-diphosphate reductase subunit M1: RnrL (106627109); ribonucleoside-diphosphate reductase subunit M2: RnrS (106627459).
2) dADP <=> dATP. ATP + dADP <=> ADP + dATP (R01137, EC 2.7.4.6). Catalysed by nucleoside-diphosphate kinase: nmdyn-D6 (106616709), awd (106619110), 106624741, nmdyn-D7 (106627785).
3) New starting compound: GDP => dGDP. dGDP + Thioredoxin disulfide + H2O <=> GDP + Thioredoxin (R02019, EC 1.17.4.1). Catalysed by ribonucleoside-diphosphate reductase subunit M1: RnrL; ribonucleoside-diphosphate reductase subunit M2: RnrS.
4) dGDP <=> dGTP. ATP + dGDP <=> ADP + dGTP (R01857, EC 2.7.4.6). Catalysed by nucleoside-diphosphate kinase: nmdyn-D6, awd, 106624741, nmdyn-D7.
5) New starting compound: CDP => dCDP. dCDP + Thioredoxin disulfide + H2O <=> Thioredoxin + CDP (R02024, EC 1.17.4.1). Catalysed by ribonucleoside-diphosphate reductase subunit M1: RnrL; ribonucleoside-diphosphate reductase subunit M2: RnrS.
6) dCDP <=> dCTP. ATP + dCDP <=> ADP + dCTP (R02326, EC 2.7.4.6). Catalysed by nucleoside-diphosphate kinase: nmdyn-D6, awd, 106624741, nmdyn-D7.
7) New starting compound: UDP <=> dUDP. dUDP + Thioredoxin disulfide + H2O <=> Thioredoxin + UDP (R02018, EC 1.17.4.1). Catalysed by ribonucleoside-diphosphate reductase subunit M1: RnrL; ribonucleoside-diphosphate reductase subunit M2: RnrS.
8) dUDP <=> dUTP. ATP + dUDP <=> ADP + dUTP (R02331, EC 2.7.4.6). Catalysed by nucleoside-diphosphate kinase: nmdyn-D6, awd, 106624741, nmdyn-D7.

[Adenine ribonucleotide degradation, AMP => Urate (module M00958, complete in this genome)]
1) AMP => IMP. AMP + H2O <=> IMP + Ammonia (R00181, EC 3.5.4.6). Catalysed by AMP deaminase: AMPdeam (106626223).
2) IMP => Inosine. IMP + H2O <=> Inosine + Orthophosphate (R01126, EC 3.1.3.5). Catalysed by 5'-nucleotidase: Nt5b (106620612), 106621390; 5'-nucleotidase: 106618683.
3) From the substrate of step 1: AMP => Adenosine. AMP + H2O <=> Adenosine + Orthophosphate (R00183, EC 3.1.3.5). Catalysed by 5'-nucleotidase: Nt5b, 106621390; 5'-nucleotidase: 106618683.
4) Adenosine => Inosine. Adenosine + H2O <=> Inosine + Ammonia (R01560, EC 3.5.4.4). Catalysed by adenosine deaminase CECR1: Adgf-C (106617362), Adgf-D (106617365), 106617380, 106621638.
5) Inosine <=> Hypoxanthine. Inosine + Orthophosphate <=> Hypoxanthine + alpha-D-Ribose 1-phosphate (R01863, EC 2.4.2.1). Catalysed by purine-nucleoside phosphorylase: 106627402, 106627468.
6) Hypoxanthine => Xanthine. Hypoxanthine + NAD+ + H2O <=> Xanthine + NADH + H+ (R01768, EC 1.17.1.4). Catalysed by xanthine dehydrogenase/oxidase: 106616535, ry (106619481), 106623490, 106623495. Alternatively: Hypoxanthine + Oxygen + H2O <=> Xanthine + Hydrogen peroxide (R01769, EC 1.17.3.2). Catalysed by xanthine dehydrogenase/oxidase: 106616535, ry, 106623490, 106623495.
7) Xanthine => Urate. Xanthine + NAD+ + H2O <=> Urate + NADH + H+ (R02103, EC 1.17.1.4). Catalysed by xanthine dehydrogenase/oxidase: 106616535, ry, 106623490, 106623495. Alternatively: Xanthine + H2O + Oxygen <=> Urate + Hydrogen peroxide (R02107, EC 1.17.3.2). Catalysed by xanthine dehydrogenase/oxidase: 106616535, ry, 106623490, 106623495.

[Pyrimidine deoxyribonucleotide biosynthesis, UDP => dTTP (module M00938, complete in this genome)]
1) UDP <=> dUDP. Reaction R02018 (RnrL, RnrS), as in step 7 of module M00053.
2) dUDP <=> dUTP. Reaction R02331 (nmdyn-D6, awd, 106624741, nmdyn-D7), as in step 8 of module M00053.
3) dUTP => dUMP. dUTP + H2O <=> dUMP + Diphosphate (R02100, EC 3.6.1.23). Catalysed by dUTP diphosphatase: dUTPase (106623923).
4) dUMP => dTMP. dUMP + 5,10-Methylenetetrahydrofolate <=> Dihydrofolate + dTMP (R02101, EC 2.1.1.45). Catalysed by thymidylate synthase: Ts (106614687).
5) dTMP => dTDP. ATP + dTMP <=> ADP + dTDP (R02094, EC 2.7.4.9). Catalysed by dTMP kinase: 106627242.
6) dTDP <=> dTTP. ATP + dTDP <=> ADP + dTTP (R02093, EC 2.7.4.6). Catalysed by nucleoside-diphosphate kinase: nmdyn-D6, awd, 106624741, nmdyn-D7.

[Guanine ribonucleotide biosynthesis, IMP => GDP,GTP (module M00050, complete in this genome)]
1) IMP => Xanthosine 5'-phosphate. IMP + NAD+ + H2O <=> Xanthosine 5'-phosphate + NADH + H+ (R01130, EC 1.1.1.205). Catalysed by IMP dehydrogenase: ras (106616834).
2) Xanthosine 5'-phosphate => GMP. ATP + Xanthosine 5'-phosphate + Ammonia <=> AMP + Diphosphate + GMP (R01230, EC 6.3.5.2). Catalysed by GMP synthase (glutamine-hydrolysing): bur (106622434). Alternatively: ATP + Xanthosine 5'-phosphate + L-Glutamine + H2O <=> AMP + Diphosphate + GMP + L-Glutamate (R01231, EC 6.3.5.2). Catalysed by GMP synthase (glutamine-hydrolysing): bur.
3) GMP <=> GDP. ATP + GMP <=> ADP + GDP (R00332, EC 2.7.4.8). Catalysed by guanylate kinase: 106615438.
4) GDP <=> GTP. ATP + GDP <=> ADP + GTP (R00330, EC 2.7.4.6). Catalysed by nucleoside-diphosphate kinase: nmdyn-D6, awd, 106624741, nmdyn-D7.

[Pyrimidine ribonucleotide biosynthesis, UMP => UDP/UTP,CDP/CTP (module M00052, complete in this genome)]
1) UMP <=> UDP. ATP + UMP <=> ADP + UDP (R00158, EC 2.7.4.14). Catalysed by UMP-CMP kinase: Cmpk (106618349).
2) UDP <=> UTP. ATP + UDP <=> ADP + UTP (R00156, EC 2.7.4.6). Catalysed by nucleoside-diphosphate kinase: nmdyn-D6, awd, 106624741, nmdyn-D7.
3) UTP => CTP. ATP + UTP + Ammonia <=> ADP + Orthophosphate + CTP (R00571, EC 6.3.4.2). Catalysed by CTP synthase: Ctps (106619932). Alternatively: ATP + UTP + L-Glutamine + H2O <=> ADP + Orthophosphate + CTP + L-Glutamate (R00573, EC 6.3.4.2). Catalysed by CTP synthase: Ctps.
4) CTP <=> CDP. ATP + CDP <=> ADP + CTP (R00570, EC 2.7.4.6). Catalysed by nucleoside-diphosphate kinase: nmdyn-D6, awd, 106624741, nmdyn-D7.

[Adenine ribonucleotide biosynthesis, IMP => ADP,ATP (module M00049, complete in this genome)]
1) IMP => N6-(1,2-Dicarboxyethyl)-AMP. GTP + IMP + L-Aspartate <=> GDP + Orthophosphate + N6-(1,2-Dicarboxyethyl)-AMP (R01135, EC 6.3.4.4). Catalysed by adenylosuccinate synthase: Adss (106616053).
2) N6-(1,2-Dicarboxyethyl)-AMP => AMP. N6-(1,2-Dicarboxyethyl)-AMP <=> Fumarate + AMP (R01083, EC 4.3.2.2). Catalysed by adenylosuccinate lyase: Adsl (106622245).
3) AMP <=> ADP. ATP + AMP <=> 2 ADP (R00127, EC 2.7.4.3). Catalysed by adenylate kinase: Ak2 (106623324), Ak1 (106625300); adenylate kinase: Ak6 (106620231).
4) ADP <=> ATP. ATP + NDP <=> ADP + Nucleoside triphosphate (R00331, EC 2.7.4.6). Catalysed by nucleoside-diphosphate kinase: nmdyn-D6, awd, 106624741, nmdyn-D7.

[Guanine ribonucleotide degradation, GMP => Urate (module M00959, complete in this genome)]
1) GMP => Guanosine. GMP + H2O <=> Guanosine + Orthophosphate (R01227, EC 3.1.3.5). Catalysed by 5'-nucleotidase: Nt5b, 106621390; 5'-nucleotidase: 106618683.
2) Guanosine <=> Guanine. Guanosine + Orthophosphate <=> Guanine + alpha-D-Ribose 1-phosphate (R02147, EC 2.4.2.1). Catalysed by purine-nucleoside phosphorylase: 106627402, 106627468.
3) Guanine => Xanthine. Guanine + H2O <=> Xanthine + Ammonia (R01676, EC 3.5.4.3). Catalysed by guanine deaminase: DhpD (106618974).
4) Xanthine => Urate. Reaction R02103 (106616535, ry, 106623490, 106623495), as in step 7 of module M00958. Alternatively: Reaction R02107 (106616535, ry, 106623490, 106623495), as in step 7 of module M00958.

[Further reactions]
- Adenine <=> AMP. AMP + Diphosphate <=> Adenine + 5-Phospho-alpha-D-ribose 1-diphosphate (R00190, EC 2.4.2.7). Catalysed by adenine phosphoribosyltransferase: Aprt (106619726).
- GDP => GMP. GDP + H2O <=> GMP + Orthophosphate (R00328, EC 3.6.1.6). Catalysed by ectonucleoside triphosphate diphosphohydrolase 5/6: NTPase (106616043); soluble calcium-activated nucleotidase 1: 106618121.
- Deoxyguanosine => dGMP. ATP + Deoxyguanosine <=> ADP + dGMP (R01967, EC 2.7.1.145). Catalysed by deoxynucleoside kinase: dnk (106617808).
- dGMP => Deoxyguanosine. dGMP + H2O <=> Deoxyguanosine + Orthophosphate (R01968, EC 3.1.3.5). Catalysed by 5'-nucleotidase: Nt5b, 106621390; 5'-nucleotidase: 106618683.
- Deoxyguanosine <=> Guanine. Deoxyguanosine + Orthophosphate <=> Guanine + 2-Deoxy-D-ribose 1-phosphate (R01969, EC 2.4.2.1). Catalysed by purine-nucleoside phosphorylase: 106627402, 106627468.
- dGMP <=> dGDP. ATP + dGMP <=> ADP + dGDP (R02090, EC 2.7.4.8). Catalysed by guanylate kinase: 106615438.
- UMP => Uridine. UMP + H2O <=> Uridine + Orthophosphate (R00963, EC 3.1.3.5). Catalysed by 5'-nucleotidase: Nt5b, 106621390; 5'-nucleotidase: 106618683.
- Uridine => UMP. ATP + Uridine <=> ADP + UMP (R00964, EC 2.7.1.48). Catalysed by uridine kinase: Uck (106614374), l(2)k01209 (106615373).
- Uridine => UMP. GTP + Uridine <=> GDP + UMP (R00968, EC 2.7.1.48). Catalysed by uridine kinase: Uck, l(2)k01209.
- Uridine <=> Uracil. Uridine + Orthophosphate <=> Uracil + alpha-D-Ribose 1-phosphate (R01876, EC 2.4.2.3). Catalysed by uridine phosphorylase: 106617304, 106617789, 106623713.
- CMP => Cytidine. CMP + H2O <=> Cytidine + Orthophosphate (R00511, EC 3.1.3.5, 3.1.3.91). Catalysed by 5'-nucleotidase: Nt5b, 106621390; 5'-nucleotidase: 106618683; 7-methylguanosine nucleotidase: cN-IIIB (106614146).
- Cytidine => CMP. ATP + Cytidine <=> ADP + CMP (R00513, EC 2.7.1.48). Catalysed by uridine kinase: Uck, l(2)k01209.
- CMP <=> CDP. ATP + CMP <=> ADP + CDP (R00512, EC 2.7.4.14). Catalysed by UMP-CMP kinase: Cmpk.
- Cytidine => CMP. GTP + Cytidine <=> GDP + CMP (R00517, EC 2.7.1.48). Catalysed by uridine kinase: Uck, l(2)k01209.
- Cytidine => Uridine. Cytidine + H2O <=> Uridine + Ammonia (R01878, EC 3.5.4.5). Catalysed by cytidine deaminase: 106622296, 106622307.
- dCMP => dUMP. dCMP + H2O <=> dUMP + Ammonia (R01663, EC 3.5.4.12). Catalysed by dCMP deaminase: 106618048.
- dUMP => dUDP. ATP + dUMP <=> ADP + dUDP (R02098, EC 2.7.4.9). Catalysed by dTMP kinase: 106627242.
- dUMP => Deoxyuridine. dUMP + H2O <=> Deoxyuridine + Orthophosphate (R02102, EC 3.1.3.5). Catalysed by 5'-nucleotidase: Nt5b, 106621390; 5'-nucleotidase: 106618683.
- Deoxyuridine => dUMP. ATP + Deoxyuridine <=> ADP + dUMP (R02099, EC 2.7.1.145). Catalysed by deoxynucleoside kinase: dnk.
- dCMP => Deoxycytidine. dCMP + H2O <=> Deoxycytidine + Orthophosphate (R01664, EC 3.1.3.5). Catalysed by 5'-nucleotidase: Nt5b, 106621390; 5'-nucleotidase: 106618683.
- Deoxycytidine => dCMP. ATP + Deoxycytidine <=> ADP + dCMP (R01666, EC 2.7.1.145). Catalysed by deoxynucleoside kinase: dnk.
- dCMP <=> dCDP. ATP + dCMP <=> ADP + dCDP (R01665, EC 2.7.4.14). Catalysed by UMP-CMP kinase: Cmpk.
- Deoxycytidine => Deoxyuridine. Deoxycytidine + H2O <=> Deoxyuridine + Ammonia (R02485, EC 3.5.4.5). Catalysed by cytidine deaminase: 106622296, 106622307.
- dTMP => Thymidine. dTMP + H2O <=> Thymidine + Orthophosphate (R01569, EC 3.1.3.5). Catalysed by 5'-nucleotidase: Nt5b, 106621390; 5'-nucleotidase: 106618683.
- Thymidine => dTMP. ATP + Thymidine <=> ADP + dTMP (R01567, EC 2.7.1.145). Catalysed by deoxynucleoside kinase: dnk.
- Adenosine <=> AMP. ATP + Adenosine <=> ADP + AMP (R00185, EC 2.7.1.20). Catalysed by adenosine kinase: 106616430, Adk2 (106617939), 106624129.
- Adenosine <=> Adenine. Adenosine + Orthophosphate <=> Adenine + alpha-D-Ribose 1-phosphate (R01561, EC 2.4.2.1). Catalysed by purine-nucleoside phosphorylase: 106627402, 106627468.
- Xanthosine 5'-phosphate => Xanthosine. Xanthosine 5'-phosphate + H2O <=> Xanthosine + Orthophosphate (R02719, EC 3.1.3.5). Catalysed by 5'-nucleotidase: Nt5b, 106621390; 5'-nucleotidase: 106618683.
- Xanthosine <=> Xanthine. Xanthosine + Orthophosphate <=> Xanthine + alpha-D-Ribose 1-phosphate (R02297, EC 2.4.2.1). Catalysed by purine-nucleoside phosphorylase: 106627402, 106627468.
- ATP => ADP. ATP + H2O <=> ADP + Orthophosphate (R00086, EC 3.6.1.15). Catalysed by nucleoside-triphosphatase: 106624342.
- XTP => Xanthosine 5'-phosphate. XTP + H2O <=> Xanthosine 5'-phosphate + Diphosphate (R02720, EC 3.6.1.66). Catalysed by XTP/dITP diphosphohydrolase: 106615289.
- dIDP <=> dITP. ATP + dIDP <=> ADP + dITP (R03530, EC 2.7.4.6). Catalysed by nucleoside-diphosphate kinase: nmdyn-D6, awd, 106624741, nmdyn-D7.
- dITP => 2'-Deoxyinosine 5'-phosphate. dITP + H2O <=> 2'-Deoxyinosine 5'-phosphate + Diphosphate (R03531, EC 3.6.1.66). Catalysed by XTP/dITP diphosphohydrolase: 106615289.
- 2'-Deoxyinosine 5'-phosphate => Deoxyinosine. 2'-Deoxyinosine 5'-phosphate + H2O <=> Deoxyinosine + Orthophosphate (R12958, EC 3.1.3.5). Catalysed by 5'-nucleotidase: Nt5b, 106621390; 5'-nucleotidase: 106618683.
- Deoxyinosine <=> Hypoxanthine. Deoxyinosine + Orthophosphate <=> Hypoxanthine + 2-Deoxy-D-ribose 1-phosphate (R02748, EC 2.4.2.1). Catalysed by purine-nucleoside phosphorylase: 106627402, 106627468.
- IDP <=> ITP. ATP + IDP <=> ADP + ITP (R00722, EC 2.7.4.6). Catalysed by nucleoside-diphosphate kinase: nmdyn-D6, awd, 106624741, nmdyn-D7.
- IDP => IMP. IDP + H2O <=> IMP + Orthophosphate (R00961, EC 3.6.1.6). Catalysed by ectonucleoside triphosphate diphosphohydrolase 5/6: NTPase; soluble calcium-activated nucleotidase 1: 106618121.
- dAMP <=> dADP. ATP + dAMP <=> ADP + dADP (R01547, EC 2.7.4.3). Catalysed by adenylate kinase: Ak2, Ak1; adenylate kinase: Ak6.
- dAMP => Deoxyadenosine. dAMP + H2O <=> Deoxyadenosine + Orthophosphate (R02088, EC 3.1.3.5). Catalysed by 5'-nucleotidase: Nt5b, 106621390; 5'-nucleotidase: 106618683.
- Deoxyadenosine => dAMP. ATP + Deoxyadenosine <=> ADP + dAMP (R02089, EC 2.7.1.145). Catalysed by deoxynucleoside kinase: dnk.
- Deoxyadenosine => Deoxyinosine. Deoxyadenosine + H2O <=> Deoxyinosine + Ammonia (R02556, EC 3.5.4.4). Catalysed by adenosine deaminase CECR1: Adgf-C, Adgf-D, 106617380, 106621638.
- Deoxyadenosine <=> Adenine. Deoxyadenosine + Orthophosphate <=> Adenine + 2-Deoxy-D-ribose 1-phosphate (R02557, EC 2.4.2.1). Catalysed by purine-nucleoside phosphorylase: 106627402, 106627468.

[Modules complete in this genome]
- Adenine ribonucleotide biosynthesis, IMP => ADP,ATP (M00049)
- Guanine ribonucleotide biosynthesis, IMP => GDP,GTP (M00050)
- Pyrimidine ribonucleotide biosynthesis, UMP => UDP/UTP,CDP/CTP (M00052)
- Deoxyribonucleotide biosynthesis, ADP/GDP/CDP/UDP => dATP/dGTP/dCTP/dUTP (M00053)
- Pyrimidine deoxyribonucleotide biosynthesis, UDP => dTTP (M00938)
- Guanine ribonucleotide degradation, GMP => Urate (M00959)
- Adenine ribonucleotide degradation, AMP => Urate (M00958)
